One subsystem of Path2Models BMID000000140968, a genome-scale metabolic model of Escherichia coli (strain 55989 / EAEC): 2 reactions and 2 genes.
The model assigns no subsystems; reactions are grouped by the KEGG pathway of their KEGG reaction, so a group may be only a fragment of its pathway. Arrows are two-way because the pipeline did not curate directions.

1. 4-fluoromuconolactone lactonohydrolase, EC 3.1.1.45
   H2O + 4-Fluoromuconolactone <=> 2 H(+) + maleylacetate + fluoride  (intracellular)
   Genes: EC55989_3417 or EC55989_4307

2. 5-fluoromuconolactone lactonohydrolase, EC 3.1.1.45
   H2O + 5-Fluoromuconolactone <=> 2 H(+) + maleylacetate + fluoride  (intracellular)
   Genes: EC55989_3417 or EC55989_4307

Subsystem: Fluorobenzoate degradation